Purine and Pyrimidine Biosynthesis in an organism or community that the file does not name
Subsystem of iCBI665_v2 (TrinhLab/ctherm-gem), a genome-scale metabolic model of an organism or community that the file does not name. It holds 18 reactions and 17 genes.
The model file names no subsystems; reactions are grouped by the subsystem or pathway that their identifiers have in BiGG, VMH, KEGG or MetaCyc, so a group may be only a fragment of its pathway.

- H2O + ATP + L-Glutamine + UTP → ADP + Phosphate + L-Glutamate + CTP + 2 H+ in the cytosol_0. UTP L glutamine amido ligase ADP forming (EC 6.3.4.2), encoded by CLO1313_RS13185_CDS_1.
- H2O + IMP ⇌ FAICAR in the cytosol_0. IMP 1 2 hydrolase decyclizing (EC 2.1.2.3, 3.5.4.10), encoded by CLO1313_RS05160_CDS_1.
- 10-Formyltetrahydrofolate + AICAR ⇌ Tetrahydrofolate + FAICAR in the cytosol_0. 10 Formyltetrahydrofolate 5 phosphoribosyl 5 amino 4 imidazolecarboxamide formyltransferase (EC 2.1.2.3), encoded by CLO1313_RS05160_CDS_1.
- H2O + NAD + IMP ⇌ NADH + H+ + XMP in the cytosol_0. IMP NAD plus oxidoreductase (EC 1.1.1.205), encoded by CLO1313_RS07780_CDS_1.
- ATP + NH3 + XMP → PPi + AMP + 3 H+ + GMP in the cytosol_0. Xanthosine 5 phosphate ammonia ligase AMP forming (EC 6.3.5.2), encoded by CLO1313_RS09330_CDS_1 or CLO1313_RS10310_CDS_1.
- H2O + ATP + L-Glutamine + XMP → PPi + AMP + L-Glutamate + 3 H+ + GMP in the cytosol_0. Xanthosine 5 phosphate L glutamine amido ligase AMP forming (EC 6.3.5.2), encoded by CLO1313_RS09330_CDS_1 or CLO1313_RS10310_CDS_1.
- GTP + L-Aspartate + IMP → Phosphate + GDP + 2 H+ + Adenylosuccinate in the cytosol_0. IMP L aspartate ligase GDP forming (EC 6.3.4.4), encoded by CLO1313_RS03290_CDS_1.
- Adenylosuccinate ⇌ AMP + Fumarate in the cytosol_0. N6 1 2 dicarboxyethylAMP AMP lyase fumarate forming (EC 4.3.2.2), encoded by CLO1313_RS07490_CDS_1.
- SAICAR ⇌ H+ + Fumarate + AICAR in the cytosol_0. 1 5 Phosphoribosyl 5 amino 4 N succinocarboxamide imidazole AMP lyase (EC 4.3.2.2), encoded by CLO1313_RS07490_CDS_1.
- L-Aspartate + Carbamoylphosphate → Phosphate + H+ + N-Carbamoyl-L-aspartate in the cytosol_0. carbamoyl phosphate L aspartate carbamoyltransferase (EC 2.1.3.2), encoded by CLO1313_RS06420_CDS_1.
- 10-Formyltetrahydrofolate + GAR → H+ + Tetrahydrofolate + N-Formyl-GAR in the cytosol_0. 10 Formyltetrahydrofolate 5 phosphoribosylglycinamide formyltransferase (EC 2.1.2.2), encoded by CLO1313_RS05155_CDS_1.
- H2O + ATP + L-Glutamine + N-Formyl-GAR → ADP + Phosphate + L-Glutamate + H+ + 5'-Phosphoribosylformylglycinamidine in the cytosol_0. 5 Phosphoribosylformylglycinamide L glutamine amido ligase ADP forming (EC 6.3.5.3), encoded by CLO1313_RS08500_CDS_1.
- ATP + 5'-Phosphoribosylformylglycinamidine → ADP + Phosphate + H+ + AIR in the cytosol_0. 2 Formamido N1 5 phosphoribosylacetamidine cyclo ligase ADP forming (EC 6.3.3.1), encoded by CLO1313_RS05150_CDS_1 or CLO1313_RS05855_CDS_1.
- 5-phosphoribosyl-5-carboxyaminoimidazole → 5'-Phosphoribosyl-4-carboxy-5-aminoimidazole in the cytosol_0. 5 carboxyamino 1 5 phospho D ribosylimidazole carboxymutase (EC 5.4.99.18), encoded by CLO1313_RS05140_CDS_1.
- ATP + L-Aspartate + 5'-Phosphoribosyl-4-carboxy-5-aminoimidazole → ADP + Phosphate + H+ + SAICAR in the cytosol_0. 1 5 Phosphoribosyl 5 amino 4 carboxyimidazole L aspartate ligase ADP forming (EC 6.3.2.6), encoded by CLO1313_RS02150_CDS_1 or CLO1313_RS02155_CDS_1.
- H+ + Orotidylic acid → CO2 + UMP in the cytosol_0. orotidine 5 phosphate carboxy lyase UMP forming (EC 4.1.1.23), encoded by CLO1313_RS06430_CDS_1.
- PPi + H+ + Orotidylic acid ⇌ PRPP + Orotate in the cytosol_0. Orotidine 5 phosphate diphosphate phospho alpha D ribosyl transferase (EC 2.4.2.10), encoded by unknown gene.
- H2O + L-Glutamine + PRPP → PPi + L-Glutamate + H+ + 5-Phosphoribosylamine in the cytosol_0. 5 phosphoribosylamine diphosphate phospho alpha D ribosyltransferase glutamate amidating (EC 2.4.2.14), encoded by CLO1313_RS05145_CDS_1.

Genes: CLO1313_RS13185_CDS_1, CLO1313_RS05145_CDS_1, CLO1313_RS07490_CDS_1, CLO1313_RS05160_CDS_1, CLO1313_RS07780_CDS_1, CLO1313_RS03290_CDS_1, CLO1313_RS09330_CDS_1, CLO1313_RS10310_CDS_1, CLO1313_RS06420_CDS_1, CLO1313_RS05150_CDS_1, CLO1313_RS05855_CDS_1, CLO1313_RS05155_CDS_1, CLO1313_RS08500_CDS_1, CLO1313_RS02150_CDS_1, CLO1313_RS02155_CDS_1, CLO1313_RS05140_CDS_1, CLO1313_RS06430_CDS_1